Cell wall biosynthesis in Campylobacter coli 37 05
Subsystem of AGORA2 Campylobacter coli 37 05, a genome-scale metabolic model of Campylobacter coli 37 05, version 2.01. It holds 25 reactions and 30 genes.

reaction | equation | compartment | EC | gene rule | PMID
R07384 | CMP + 2 H+ + Plasmenylethanolamine ⇌ 1-Alkenyl-2-acylglycerol + CDP-ethanolamine(1-) | cytosol | - | WP_002811832.1 or CCO74_RS07785 or WP_002826811.1 or CCO74_RS00540 | -
Ethanolamine ammonia-lyase | Ethanolamine → Acetaldehyde + Ammonium | cytosol | 4.3.1.7 | purB [WP_002779145.1] or WP_002779069.1 or CCO74_RS08575 or CCO74_RS03685 or purB [WP_002779897.1] | -
glucosamine-1-phosphate N-acetyltransferase | Acetyl-CoA + D-Glucosamine 1-phosphate → N-Acetyl-D-glucosamine 1-phosphate + CoA + H+ | cytosol | 2.3.1.157 | 887301.3.1326_5_4.peg | -
glutamine synthetase (uaaAgld) | ATP + Ammonium + Undecaprenyl-diphospho-N-acetylmuramoyl-(N-acetylglucosamine)-L-alanyl-D-glutamyl-L-lysyl-D-alanyl-D-alanine → ADP + H+ + phosphate + Undecaprenyl-diphospho-N-acetylmuramoyl-(N-acetylglucosamine)-L-alanyl-D-glutaminyl-L-lysyl-D-alanyl-D-alanine | cytosol | 6.3.1.2 | CCO74_RS04985 | -
Hexadecanoyl(palmitoyl)-glycerol-3-phosphate O-acyltransferase | Glycerol 3-phosphate + fa6coa,Iso-C16:0 CoA Isohexadecanoyl-CoA ⇌ 1-hexadecanoyl-sn-glycerol 3-phosphate + CoA | cytosol | - | plsY [WP_002778250.1] or (CCO74_RS07110 and CCO74_RS07250) | -
phosphoglucosamine mutase | D-Glucosamine 1-phosphate ⇌ D-Glucosamine 6-phosphate | cytosol | 5.4.2.10 | 887301.3.102_3.peg or 887301.3.358_3.peg | -
Stearoyl-glycerol-3-phosphate O-acyltransferase | Glycerol 3-phosphate + Stearoyl-CoA (n-C18:0CoA) → 1-octadecanoyl-sn-glycerol 3-phosphate + CoA | cytosol | - | plsY [WP_002778250.1] or (CCO74_RS07250 and CCO74_RS07110) | -
Tetradecanoyl-CoA(myristoyl)-glycerol-3-phosphate O-acyltransferase | Glycerol 3-phosphate + Tetradecanoyl-CoA (n-C14:0CoA) ⇌ 1-tetradecanoyl-sn-glycerol 3-phosphate + CoA | cytosol | - | plsY [WP_002778250.1] or (CCO74_RS07110 and CCO74_RS07250) | -
DTDP-4-Dehydrorhamnose 3, 5-Epimerase | dTDP-4-dehydro-6-deoxy-alpha-D-glucose(2-) → dTDP-4-dehydro-6-deoxy-L-mannose(2-) | cytosol | 5.1.3.13 | - | -
UDP-N-acetylenolpyruvoylglucosamine reductase | H+ + NADPH + UDP-N-acetyl-3-O-(1-carboxyvinyl)-D-glucosamine → NADP+ + UDP-N-acetylmuramate | cytosol | 1.1.1.158 | FOC43_RS07065 [WP_002779417.1] or CCO74_RS03315 | -
UDP-N-acetylmuramoyl-L-alanine synthetase | L-alanine + ATP + UDP-N-acetylmuramate → ADP + H+ + phosphate + UDP-N-acetylmuramoyl-L-alanine | cytosol | 6.3.2.8 | CCO74_RS00975 | -
UDP-N-acetylmuramoyl-L-alanyl-D-glutamate synthetase | ATP + D-Glutamate + UDP-N-acetylmuramoyl-L-alanine → ADP + H+ + phosphate + UDP-N-acetylmuramoyl-L-alanyl-D-glutamate | cytosol | 6.3.2.9 | CCO74_RS07790 or WP_002778428.1 | -
UDP-N-acetylmuramoyl-L-alanyl-D-glutamate:L-lysine ligase | ATP + L-lysine + UDP-N-acetylmuramoyl-L-alanyl-D-glutamate ⇌ ADP + H+ + phosphate + UDP-N-acetylmuramoyl-L-alanyl-alpha-D-glutamyl-L-lysine | cytosol | - | FOC43_RS01605 [WP_002777380.1] or CCO74_RS05410 | -
UDP-N-acetylmuramoyl-L-alanyl-D-glutamyl-meso-2,6-diaminopimelate synthetase | meso-2,6-Diaminoheptanedioate + ATP + UDP-N-acetylmuramoyl-L-alanyl-D-glutamate → ADP + H+ + phosphate + UDP-N-acetylmuramoyl-L-alanyl-D-gamma-glutamyl-meso-2,6-diaminopimelate | cytosol | 6.3.2.13 | WP_002826858.1 or CCO74_RS05740 | -
UDP-N-acetylmuramoyl-L-alanyl-D-glutamyl-meso-2,6-diaminopimeloyl-D-alanyl-D-alanine synthetase | D-Alanyl-D-alanine + ATP + UDP-N-acetylmuramoyl-L-alanyl-D-gamma-glutamyl-meso-2,6-diaminopimelate → ADP + H+ + phosphate + UDP-N-acetylmuramoyl-L-alanyl-D-glutamyl-meso-2,6-diaminopimeloyl-D-alanyl-D-alanine | cytosol | 6.3.2.15 | - | -
phospho-N-acetylmuramoyl-pentapeptide-transferase (meso-2,6-diaminopimelate) | Undecaprenyl phosphate + UDP-N-acetylmuramoyl-L-alanyl-D-glutamyl-meso-2,6-diaminopimeloyl-D-alanyl-D-alanine → Undecaprenyl-diphospho-N-acetylmuramoyl-L-alanyl-D-glutamyl-meso-2,6-diaminopimeloyl-D-alanyl-D-alanine + UMP | cytosol | 2.7.8.13 | CCO74_RS00540 or WP_002826811.1 or CCO74_RS07785 or WP_002811832.1 | -
UDP-N-acetylglucosamine-N-acetylmuramyl-(pentapeptide)pyrophosphoryl-undecaprenol N-acetylglucosamine transferase | UDP-N-acetyl-alpha-D-glucosamine(2-) + Undecaprenyl-diphospho-N-acetylmuramoyl-L-alanyl-D-glutamyl-meso-2,6-diaminopimeloyl-D-alanyl-D-alanine → H+ + Undecaprenyl-diphospho-N-acetylmuramoyl-(N-acetylglucosamine)-L-ala-D-glu-meso-2,6-diaminopimeloyl-D-ala-D-ala + UDP | cytosol | 2.4.1.227 | murG [WP_002780313.1] or CCO74_RS00895 | -
glutamine synthetase (uaagmda) | ATP + Ammonium + Undecaprenyl-diphospho-N-acetylmuramoyl-(N-acetylglucosamine)-L-ala-D-glu-meso-2,6-diaminopimeloyl-D-ala-D-ala → ADP + H+ + phosphate + Undecaprenyl-diphospho-N-acetylmuramoyl-(N-acetylglucosamine)-L-alanyl-D-glutaminyl-meso-2,6-diaminopimeloyl-D-alanyl-D-alanine | cytosol | 6.3.1.2 | CCO74_RS04985 | -
Peptidoglycan subunit synthesis | Peptidoglycan polymer (n-1 subunits) + H+ + Undecaprenyl-diphospho-N-acetylmuramoyl-(N-acetylglucosamine)-L-ala-D-glu-meso-2,6-diaminopimeloyl-D-ala-D-ala → Peptidoglycan polymer (n subunits) + CO2 + Undecaprenyl diphosphate | cytosol | - | CCO74_RS06900 | -
undecaprenyl-diphosphatase | H2O + Undecaprenyl diphosphate → H+ + phosphate + Undecaprenyl phosphate | cytosol | 3.6.1.27 | CCO74_RS05900 | -
phospho-N-acetylmuramoyl-pentapeptide-transferase (gamma-glutamate) | UDP-N-acetylmuramoyl-L-alanyl-gamma-D-glutamyl-L-lysyl-D-alanyl-D-alanine + Undecaprenyl phosphate → Undecaprenyl-diphospho-N-acetylmuramoyl-L-alanyl-gamma-D-glutamyl-L-lysyl-D-alanyl-D-alanine + UMP | cytosol | 2.7.8.13 | WP_002811832.1 or CCO74_RS07785 or WP_002826811.1 or CCO74_RS00540 | -
UDP-N-acetylglucosamine-N-acetylmuramyl-(pentapeptide)pyrophosphoryl-undecaprenol N-acetylglucosamine transferase | Undecaprenyl-diphospho-N-acetylmuramoyl-L-alanyl-gamma-D-glutamyl-L-lysyl-D-alanyl-D-alanine + UDP-N-acetyl-alpha-D-glucosamine(2-) → H+ + Undecaprenyl-diphospho-N-acetylmuramoyl-(N-acetylglucosamine)-L-alanyl-gamma-D-glutamyl-L-lysyl-D-alanyl-D-alanine + UDP | cytosol | 2.4.1.227 | murG [WP_002780313.1] or CCO74_RS00895 | -
glutamine synthetase (uaaGgla) | ATP + Ammonium + Undecaprenyl-diphospho-N-acetylmuramoyl-(N-acetylglucosamine)-L-alanyl-gamma-D-glutamyl-L-lysyl-D-alanyl-D-alanine → ADP + H+ + phosphate + Undecaprenyl-diphospho-N-acetylmuramoyl-(N-acetylglucosamine)-L-alanyl-D-isoglutaminyl-L-lysyl-D-alanyl-D-alanine | cytosol | 6.3.1.2 | CCO74_RS04985 | -
Undecaprenyl diphosphate synthase | Farnesyl diphosphate + 8 Isopentenyl diphosphate → 8 Diphosphate + Undecaprenyl diphosphate | cytosol | 2.5.1.31 | CCO74_RS02555 | -
URFGTT | 2-Octaprenyl-6-methoxy-1,4-benzoquinone + S-Adenosyl-L-methionine → 2-Octaprenyl-3-methyl-6-methoxy-1,4-benzoquinone + S-Adenosyl-L-homocysteine + H+ | cytosol | 2.1.1.- | 887301.3.1559_13.peg | -